One subsystem of blankName (saracardoso/Metabolic_Models), a genome-scale metabolic model of Homo sapiens: 25 reactions and 19 genes.

- 1-acylglycerol-VLDL pool + H2O => glycerol + fatty acid-VLDL pool in the cytosol. MAR00010 (EC 3.1.1.23), encoded by MGLL or ABHD12 or ABHD6. Closed in the default model.
- 0.5 fatty acid-chylomicron pool + 0.5 fatty acid-VLDL pool => fatty acid-uptake pool in the extracellular. MAR00011, no gene assigned. Closed in the default model.
- fatty acid-uptake pool => 0.0001 (10Z)-heptadecenoic acid + 0.0001 (11Z,14Z)-eicosadienoic acid + 0.0001 (11Z,14Z,17Z)-eicosatrienoic acid + 0.0001 (13Z)-eicosenoic acid + 0.0001 (13Z)-octadecenoic acid + 0.0001 (13Z,16Z)-docosadienoic acid + 0.0001 (4Z,7Z,10Z,13Z,16Z)-DPA + 0.0001 (6Z,9Z)-octadecadienoic acid + 0.0001 (6Z,9Z,12Z,15Z,18Z)-TPA + 0.0001 (6Z,9Z,12Z,15Z,18Z,21Z)-THA + 0.0001 (7Z)-octadecenoic acid + 0.0001 (7Z)-tetradecenoic acid + 0.0001 (9E)-tetradecenoic acid + 0.0001 (9Z,12Z,15Z,18Z)-TTA + 0.0001 (9Z,12Z,15Z,18Z,21Z)-TPA + 0.0001 10,13,16,19-docosatetraenoic acid + 0.0001 10,13,16-docosatriynoic acid + 0.0001 12,15,18,21-tetracosatetraenoic acid + 0.0001 13,16,19-docosatrienoic acid + 0.0001 7-palmitoleic acid + 0.0001 8,11-eicosadienoic acid + 0.0001 9-eicosenoic acid + 0.0001 9-heptadecylenic acid + 0.0001 adrenic acid + 0.0082 arachidonate + 0.0001 behenic acid + 0.0001 cerotic acid + 0.0001 cis-cetoleic acid + 0.0001 cis-erucic acid + 0.0001 cis-gondoic acid + 0.0001 cis-vaccenic acid + 0.0041 DHA + 0.002 dihomo-gamma-linolenate + 0.0001 DPA + 0.0001 eicosanoate + 0.0001 elaidate + 0.001 EPA + 0.0001 gamma-linolenate + 0.0001 henicosanoic acid + 0.0001 lauric acid + 0.0001 lignocerate + 0.1535 linoleate + 0.0092 linolenate + 0.0001 margaric acid + 0.0001 mead acid + 0.0338 myristic acid + 0.0001 nervonic acid + 0.0001 nonadecylic acid + 0.3837 oleate + 0.0001 omega-3-arachidonic acid + 0.3015 palmitate + 0.0522 palmitolate + 0.0001 pentadecylic acid + 0.0001 physeteric acid + 0.046 stearate + 0.0001 stearidonic acid + 0.0001 tricosanoic acid + 0.0001 tridecylic acid + 0.0001 ximenic acid in the extracellular. MAR00012, no gene assigned. Closed in the default model.
- HDL => 20 cholesterol + 160 cholesterol-ester pool + HDL remnant in the extracellular. MAR00013 (EC 3.1.1.34), encoded by LPL. Closed in the default model.
- LDL => 680 cholesterol + 1515 cholesterol-ester pool + LDL remnant in the extracellular. MAR00014 (EC 3.1.1.34), encoded by LPL. Closed in the default model.
- 2 bile-PC pool + PC-LD pool + PE-LD pool => phospholipids extracellular pool in the extracellular. MAR00477, no gene assigned. Closed in the default model.
- 4(R)-hydroxy-dodec-(6Z)-enoate + CoA => (2E)-dodecenoyl-CoA + H+ + O2 in the mitochondria. MAR01185, no gene assigned.
- 4(S)-hydroxy-dodec-(6Z)-enoate + CoA => (2E)-dodecenoyl-CoA + H+ + O2 in the mitochondria. MAR01227, no gene assigned.
- HDL remnant => 2 apoA1 + 30 H+ + 90 PC-LD pool + 25 PE-LD pool + 30 PS-LD pool + 75 SM pool in the lysosome. MAR05233, no gene assigned. Closed in the default model.
- 2 apoA1 + 20 cholesterol + 160 cholesterol-ester pool + 30 H+ + 90 PC-LD pool + 25 PE-LD pool + 30 PS-LD pool + 75 SM pool => HDL in the endoplasmic reticulum. MAR05234, no gene assigned. Closed in the default model.
- LDL remnant => 25 2-lysolecithin pool + apoB100 + 110 CDP-diacylglycerol-LD-PI pool + 220 H+ + 425 PC-LD pool + 30 PE-LD pool + 160 SM pool in the lysosome. MAR05238, no gene assigned.
- 25 2-lysolecithin pool + apoB100 + 110 CDP-diacylglycerol-LD-PI pool + 680 cholesterol + 1515 cholesterol-ester pool + 220 H+ + 425 PC-LD pool + 30 PE-LD pool + 160 SM pool => LDL in the endoplasmic reticulum. MAR05239, no gene assigned. Closed in the default model.
- VLDL remnant => 165 2-lysolecithin pool + apoB100 + 7 apoE + 500 cholesterol + 1645 cholesterol-ester pool + H+ + 2165 PC-LD pool + 185 PE-LD pool + PI pool + 755 SM pool in the lysosome. MAR05243, no gene assigned.
- cholesterol-ester pool <=> 0.0004 cholesterol-ester-10,13,16,19-docosa + 0.0004 cholesterol-ester-10,13,16-docosa + 0.0004 cholesterol-ester-10-hepta + 0.0004 cholesterol-ester-11,14,17-eico + 0.0004 cholesterol-ester-11,14-eicosa + 0.0004 cholesterol-ester-11-docose + 0.0004 cholesterol-ester-11-eico + 0.0004 cholesterol-ester-12,15,18,21-tetracosa + 0.0004 cholesterol-ester-13,16,19-doco + 0.0004 cholesterol-ester-13,16-docosa + 0.0004 cholesterol-ester-13-docose + 0.0004 cholesterol-ester-13-eicose + 0.0004 cholesterol-ester-13-octade + 0.0004 cholesterol-ester-15-tetra + 0.0278 cholesterol-ester-4,7,10,13,16,19-doco + 0.0038 cholesterol-ester-4,7,10,13,16-docosa + 0.0116 cholesterol-ester-5,8,11,14,17-eico + 0.0004 cholesterol-ester-5,8,11-eico + 0.0004 cholesterol-ester-5-tetra + 0.0004 cholesterol-ester-6,9,12,15,18,21-tetra + 0.0004 cholesterol-ester-6,9,12,15,18-tetraco + 0.0025 cholesterol-ester-6,9,12,15-octa + 0.0004 cholesterol-ester-6,9-octa + 0.0059 cholesterol-ester-7,10,13,16,19-docosa + 0.0014 cholesterol-ester-7,10,13,16-docosa + 0.0004 cholesterol-ester-7-hexa + 0.0004 cholesterol-ester-7-octade + 0.0004 cholesterol-ester-7-tetrade + 0.0115 cholesterol-ester-8,11,14,17-eico + 0.0004 cholesterol-ester-8,11-eico + 0.0004 cholesterol-ester-9,12,15,18,21-tetra + 0.0004 cholesterol-ester-9,12,15,18-tetraco + 0.0004 cholesterol-ester-9-eicose + 0.0004 cholesterol-ester-9-heptade + 0.0004 cholesterol-ester-9-octa + 0.0004 cholesterol-ester-9-tetrade + 0.1083 cholesterol-ester-arach + 0.025 cholesterol-ester-cis-vac + 0.0215 cholesterol-ester-dihomo-gamma + 0.0004 cholesterol-ester-docosa + 0.0004 cholesterol-ester-eico + 0.0029 cholesterol-ester-gamma-lin + 0.0004 cholesterol-ester-heneico + 0.0004 cholesterol-ester-hepta + 0.0004 cholesterol-ester-hexacosa + 0.0004 cholesterol-ester-hexecose + 0.0004 cholesterol-ester-laur + 0.1915 cholesterol-ester-lin + 0.0084 cholesterol-ester-linolen + 0.0133 cholesterol-ester-myrist + 0.0004 cholesterol-ester-nanode + 0.1545 cholesterol-ester-ol + 0.222 cholesterol-ester-palm + 0.0219 cholesterol-ester-palmn + 0.0004 cholesterol-ester-penta + 0.1498 cholesterol-ester-stea + 0.0004 cholesterol-ester-tetraco + 0.0004 cholesterol-ester-trico + 0.0004 cholesterol-ester-tridec in the lysosome. cholesterol-ester pool formation and breakdown, no gene assigned.
- 165 2-lysolecithin pool + apoB100 + 7 apoE + 500 cholesterol + 1645 cholesterol-ester pool + H+ + 2165 PC-LD pool + 185 PE-LD pool + PI pool + 755 SM pool + 10385 TAG-VLDL pool => VLDL in the endoplasmic reticulum. MAR05244, no gene assigned. Closed in the default model.
- chylomicron remnant => 2-lysolecithin pool + apoB48 + apoE + 2 cholesterol + 3 cholesterol-ester pool + 2 H+ + PC-LD pool + PE-LD pool + PI pool + PS-LD pool + SM pool + 90 TAG-chylomicron pool in the lysosome. MAR05247, no gene assigned.
- TAG-extraction => 0.5 TAG-chylomicron pool + 0.5 TAG-VLDL pool in the extracellular. MAR09022, no gene assigned.
- 1-acylglycerol-3P pool <=> 0.0004 1-acylglycerol-3P-10,13,16,19-doco + 0.0004 1-acylglycerol-3P-10,13,16-docosa + 0.0004 1-acylglycerol-3P-10-heptade + 0.0004 1-acylglycerol-3P-11,14,17-eico + 0.0004 1-acylglycerol-3P-11,14-eicosa + 0.0004 1-acylglycerol-3P-11-docose + 0.0004 1-acylglycerol-3P-11-eico + 0.0004 1-acylglycerol-3P-12,15,18,21-tetra + 0.0004 1-acylglycerol-3P-13,16,19-doco + 0.0004 1-acylglycerol-3P-13,16-docosa + 0.0004 1-acylglycerol-3P-13-docose + 0.0004 1-acylglycerol-3P-13-eicose + 0.0004 1-acylglycerol-3P-13-octade + 0.0004 1-acylglycerol-3P-15-tetra + 0.0278 1-acylglycerol-3P-4,7,10,13,16,19-doco + 0.0038 1-acylglycerol-3P-4,7,10,13,16-docosa + 0.0116 1-acylglycerol-3P-5,8,11,14,17-eico + 0.0004 1-acylglycerol-3P-5,8,11-eico + 0.0004 1-acylglycerol-3P-5-tetrade + 0.0004 1-acylglycerol-3P-6,9,12,15,18,21-tetra + 0.0004 1-acylglycerol-3P-6,9,12,15,18-tetraco + 0.0025 1-acylglycerol-3P-6,9,12,15-octa + 0.0004 1-acylglycerol-3P-6,9-octa + 0.0059 1-acylglycerol-3P-7,10,13,16,19-docosa + 0.0014 1-acylglycerol-3P-7,10,13,16-docosa + 0.0004 1-acylglycerol-3P-7-hexade + 0.0004 1-acylglycerol-3P-7-octade + 0.0004 1-acylglycerol-3P-7-tetrade + 0.0115 1-acylglycerol-3P-8,11,14,17-eico + 0.0004 1-acylglycerol-3P-8,11-eico + 0.0004 1-acylglycerol-3P-9,12,15,18,21-tetra + 0.0004 1-acylglycerol-3P-9,12,15,18-tetraco + 0.0004 1-acylglycerol-3P-9-eicose + 0.0004 1-acylglycerol-3P-9-heptade + 0.0004 1-acylglycerol-3P-9-octade + 0.0004 1-acylglycerol-3P-9-tetrade + 0.1083 1-acylglycerol-3P-arach + 0.025 1-acylglycerol-3P-cis-vac + 0.0215 1-acylglycerol-3P-dihomo-gamma + 0.0004 1-acylglycerol-3P-docosa + 0.0004 1-acylglycerol-3P-eico + 0.0029 1-acylglycerol-3P-gamma-lin + 0.0004 1-acylglycerol-3P-heneico + 0.0004 1-acylglycerol-3P-heptade + 0.0004 1-acylglycerol-3P-hexacosa + 0.0004 1-acylglycerol-3P-hexecose + 0.0004 1-acylglycerol-3P-laur + 0.1915 1-acylglycerol-3P-lin + 0.0084 1-acylglycerol-3P-linolen + 0.0133 1-acylglycerol-3P-myrist + 0.0004 1-acylglycerol-3P-nanode + 0.1545 1-acylglycerol-3P-ol + 0.222 1-acylglycerol-3P-palm + 0.0219 1-acylglycerol-3P-palmn + 0.0004 1-acylglycerol-3P-pentade + 0.1498 1-acylglycerol-3P-stea + 0.0004 1-acylglycerol-3P-tetraco + 0.0004 1-acylglycerol-3P-trico + 0.0004 1-acylglycerol-3P-tridec in the cytosol. 1-acylglycerol-3-phosphate pool formation and breakdown, no gene assigned.
- 0.0001 1-acylglycerol-3P-10,13,16,19-doco + 0.0001 1-acylglycerol-3P-10,13,16-docosa + 0.0001 1-acylglycerol-3P-10-heptade + 0.0001 1-acylglycerol-3P-11,14,17-eico + 0.0001 1-acylglycerol-3P-11,14-eicosa + 0.0001 1-acylglycerol-3P-11-docose + 0.0001 1-acylglycerol-3P-11-eico + 0.0001 1-acylglycerol-3P-12,15,18,21-tetra + 0.0001 1-acylglycerol-3P-13,16,19-doco + 0.0001 1-acylglycerol-3P-13,16-docosa + 0.0001 1-acylglycerol-3P-13-docose + 0.0001 1-acylglycerol-3P-13-eicose + 0.0001 1-acylglycerol-3P-13-octade + 0.0001 1-acylglycerol-3P-15-tetra + 0.0081 1-acylglycerol-3P-4,7,10,13,16,19-doco + 0.0016 1-acylglycerol-3P-4,7,10,13,16-docosa + 0.0003 1-acylglycerol-3P-5,8,11,14,17-eico + 0.0001 1-acylglycerol-3P-5,8,11-eico + 0.0001 1-acylglycerol-3P-5-tetrade + 0.0001 1-acylglycerol-3P-6,9,12,15,18,21-tetra + 0.0001 1-acylglycerol-3P-6,9,12,15,18-tetraco + 0.0025 1-acylglycerol-3P-6,9,12,15-octa + 0.0001 1-acylglycerol-3P-6,9-octa + 0.0018 1-acylglycerol-3P-7,10,13,16,19-docosa + 0.0032 1-acylglycerol-3P-7,10,13,16-docosa + 0.0229 1-acylglycerol-3P-7-hexade + 0.0001 1-acylglycerol-3P-7-octade + 0.0001 1-acylglycerol-3P-7-tetrade + 0.0001 1-acylglycerol-3P-8,11,14,17-eico + 0.0001 1-acylglycerol-3P-8,11-eico + 0.0001 1-acylglycerol-3P-9,12,15,18,21-tetra + 0.0001 1-acylglycerol-3P-9,12,15,18-tetraco + 0.0001 1-acylglycerol-3P-9-eicose + 0.0001 1-acylglycerol-3P-9-heptade + 0.0001 1-acylglycerol-3P-9-octade + 0.0001 1-acylglycerol-3P-9-tetrade + 0.0521 1-acylglycerol-3P-arach + 0.0217 1-acylglycerol-3P-cis-vac + 0.0023 1-acylglycerol-3P-dihomo-gamma + 0.0001 1-acylglycerol-3P-docosa + 0.0001 1-acylglycerol-3P-eico + 0.003 1-acylglycerol-3P-gamma-lin + 0.0001 1-acylglycerol-3P-heneico + 0.0001 1-acylglycerol-3P-heptade + 0.0001 1-acylglycerol-3P-hexacosa + 0.0001 1-acylglycerol-3P-hexecose + 0.0001 1-acylglycerol-3P-laur + 0.281 1-acylglycerol-3P-lin + 0.0119 1-acylglycerol-3P-linolen + 0.0024 1-acylglycerol-3P-myrist + 0.0001 1-acylglycerol-3P-nanode + 0.4226 1-acylglycerol-3P-ol + 0.12 1-acylglycerol-3P-palm + 0.0001 1-acylglycerol-3P-palmn + 0.0001 1-acylglycerol-3P-pentade + 0.0384 1-acylglycerol-3P-stea + 0.0001 1-acylglycerol-3P-tetraco + 0.0001 1-acylglycerol-3P-trico + 0.0001 1-acylglycerol-3P-tridec => 1-acylglycerol-3P-bile-PC pool in the cytosol. MAR00561, no gene assigned. PMID 3111757.
- acyl-CoA pool => 0.0004 (10Z)-heptadecenoyl-CoA + 0.0004 (11Z)-docosenoyl-CoA + 0.0004 (11Z)-eicosenoyl-CoA + 0.0004 (11Z,14Z)-eicosadienoyl-CoA + 0.0004 (11Z,14Z,17Z)-eicosatrienoyl-CoA + 0.0004 (13Z)-docosenoyl-CoA + 0.0004 (13Z)-eicosenoyl-CoA + 0.0004 (13Z)-octadecenoyl-CoA + 0.0004 (13Z,16Z)-docosadienoyl-CoA + 0.0004 (15Z)-tetracosenoyl-CoA + 0.0038 (4Z,7Z,10Z,13Z,16Z)-docosapentaenoyl-CoA + 0.0278 (4Z,7Z,10Z,13Z,16Z,19Z)-docosahexaenoyl-CoA + 0.0004 (5Z,8Z,11Z)-eicosatrienoyl-CoA + 0.0116 (5Z,8Z,11Z,14Z,17Z)-eicosapentaenoyl-CoA + 0.0004 (6Z,9Z)-octadecadienoyl-CoA + 0.0025 (6Z,9Z,12Z,15Z)-octadecatetraenoyl-CoA + 0.0004 (6Z,9Z,12Z,15Z,18Z)-tetracosapentaenoyl-CoA + 0.0004 (6Z,9Z,12Z,15Z,18Z,21Z)-tetracosahexaenoyl-CoA + 0.0004 (7Z)-octadecenoyl-CoA + 0.0004 (7Z)-tetradecenoyl-CoA + 0.0014 (7Z,10Z,13Z,16Z)-docosatetraenoyl-CoA + 0.0059 (7Z,10Z,13Z,16Z,19Z)-docosapentaenoyl-CoA + 0.0004 (8Z,11Z)-eicosadienoyl-CoA + 0.0115 (8Z,11Z,14Z,17Z)-eicosatetraenoyl-CoA + 0.0004 (9E)-octadecenoyl-CoA + 0.0004 (9E)-tetradecenoyl-CoA + 0.0004 (9Z,12Z,15Z,18Z)-tetracosatetraenoyl-CoA + 0.0004 (9Z,12Z,15Z,18Z,21Z)-tetracosapentaenoyl-CoA + 0.0004 10,13,16,19-docosatetraenoyl-CoA + 0.0004 10,13,16-docosatrienoyl-CoA + 0.0004 12,15,18,21-tetracosatetraenoyl-CoA + 0.0004 13,16,19-docosatrienoyl-CoA + 0.0004 5-tetradecenoyl-CoA + 0.0004 7-hexadecenoyl-CoA + 0.0004 9-eicosenoyl-CoA + 0.0004 9-heptadecenoyl-CoA + 0.1083 arachidonyl-CoA + 0.025 cis-vaccenoyl-CoA + 0.0215 dihomo-gamma-linolenoyl-CoA + 0.0004 docosanoyl-CoA + 0.0004 eicosanoyl-CoA + 0.0029 gamma-linolenoyl-CoA + 0.0004 heneicosanoyl-CoA + 0.0004 heptadecanoyl-CoA + 0.0004 hexacosanoyl-CoA + 0.0004 hexacosenoyl-CoA + 0.0004 lauroyl-CoA + 0.0084 linolenoyl-CoA + 0.1915 linoleoyl-CoA + 0.0133 myristoyl-CoA + 0.0004 nonadecanoyl-CoA + 0.1545 oleoyl-CoA + 0.0219 palmitoleoyl-CoA + 0.222 palmitoyl-CoA + 0.0004 pentadecanoyl-CoA + 0.1498 stearoyl-CoA + 0.0004 tetracosanoyl-CoA + 0.0004 tricosanoyl-CoA + 0.0004 tridecanoyl-CoA in the cytosol. acyl-CoA pool formation and breakdown, no gene assigned. Closed in the default model.
- 0.0001 (10Z)-heptadecenoyl-CoA + 0.0001 (11Z)-docosenoyl-CoA + 0.0001 (11Z)-eicosenoyl-CoA + 0.0001 (11Z,14Z)-eicosadienoyl-CoA + 0.0001 (11Z,14Z,17Z)-eicosatrienoyl-CoA + 0.0001 (13Z)-docosenoyl-CoA + 0.0001 (13Z)-eicosenoyl-CoA + 0.0001 (13Z)-octadecenoyl-CoA + 0.0001 (13Z,16Z)-docosadienoyl-CoA + 0.0001 (15Z)-tetracosenoyl-CoA + 0.0016 (4Z,7Z,10Z,13Z,16Z)-docosapentaenoyl-CoA + 0.0081 (4Z,7Z,10Z,13Z,16Z,19Z)-docosahexaenoyl-CoA + 0.0001 (5Z,8Z,11Z)-eicosatrienoyl-CoA + 0.0003 (5Z,8Z,11Z,14Z,17Z)-eicosapentaenoyl-CoA + 0.0001 (6Z,9Z)-octadecadienoyl-CoA + 0.0025 (6Z,9Z,12Z,15Z)-octadecatetraenoyl-CoA + 0.0001 (6Z,9Z,12Z,15Z,18Z)-tetracosapentaenoyl-CoA + 0.0001 (6Z,9Z,12Z,15Z,18Z,21Z)-tetracosahexaenoyl-CoA + 0.0001 (7Z)-octadecenoyl-CoA + 0.0001 (7Z)-tetradecenoyl-CoA + 0.0032 (7Z,10Z,13Z,16Z)-docosatetraenoyl-CoA + 0.0018 (7Z,10Z,13Z,16Z,19Z)-docosapentaenoyl-CoA + 0.0001 (8Z,11Z)-eicosadienoyl-CoA + 0.0001 (8Z,11Z,14Z,17Z)-eicosatetraenoyl-CoA + 0.0001 (9E)-octadecenoyl-CoA + 0.0001 (9E)-tetradecenoyl-CoA + 0.0001 (9Z,12Z,15Z,18Z)-tetracosatetraenoyl-CoA + 0.0001 (9Z,12Z,15Z,18Z,21Z)-tetracosapentaenoyl-CoA + 0.0001 10,13,16,19-docosatetraenoyl-CoA + 0.0001 10,13,16-docosatrienoyl-CoA + 0.0001 12,15,18,21-tetracosatetraenoyl-CoA + 0.0001 13,16,19-docosatrienoyl-CoA + 0.0001 5-tetradecenoyl-CoA + 0.0229 7-hexadecenoyl-CoA + 0.0001 9-eicosenoyl-CoA + 0.0001 9-heptadecenoyl-CoA + 0.0521 arachidonyl-CoA + 0.0217 cis-vaccenoyl-CoA + 0.0023 dihomo-gamma-linolenoyl-CoA + 0.0001 docosanoyl-CoA + 0.0001 eicosanoyl-CoA + 0.003 gamma-linolenoyl-CoA + 0.0001 heneicosanoyl-CoA + 0.0001 heptadecanoyl-CoA + 0.0001 hexacosanoyl-CoA + 0.0001 hexacosenoyl-CoA + 0.0001 lauroyl-CoA + 0.0119 linolenoyl-CoA + 0.281 linoleoyl-CoA + 0.0024 myristoyl-CoA + 0.0001 nonadecanoyl-CoA + 0.4226 oleoyl-CoA + 0.0001 palmitoleoyl-CoA + 0.12 palmitoyl-CoA + 0.0001 pentadecanoyl-CoA + 0.0384 stearoyl-CoA + 0.0001 tetracosanoyl-CoA + 0.0001 tricosanoyl-CoA + 0.0001 tridecanoyl-CoA => acyl-CoA-bile-PC pool in the cytosol. MAR00553, no gene assigned. PMID 3111757.
- cholesterol-ester pool <=> 0.0004 cholesterol-ester-10,13,16,19-docosa + 0.0004 cholesterol-ester-10,13,16-docosa + 0.0004 cholesterol-ester-10-hepta + 0.0004 cholesterol-ester-11,14,17-eico + 0.0004 cholesterol-ester-11,14-eicosa + 0.0004 cholesterol-ester-11-docose + 0.0004 cholesterol-ester-11-eico + 0.0004 cholesterol-ester-12,15,18,21-tetracosa + 0.0004 cholesterol-ester-13,16,19-doco + 0.0004 cholesterol-ester-13,16-docosa + 0.0004 cholesterol-ester-13-docose + 0.0004 cholesterol-ester-13-eicose + 0.0004 cholesterol-ester-13-octade + 0.0004 cholesterol-ester-15-tetra + 0.0278 cholesterol-ester-4,7,10,13,16,19-doco + 0.0038 cholesterol-ester-4,7,10,13,16-docosa + 0.0116 cholesterol-ester-5,8,11,14,17-eico + 0.0004 cholesterol-ester-5,8,11-eico + 0.0004 cholesterol-ester-5-tetra + 0.0004 cholesterol-ester-6,9,12,15,18,21-tetra + 0.0004 cholesterol-ester-6,9,12,15,18-tetraco + 0.0025 cholesterol-ester-6,9,12,15-octa + 0.0004 cholesterol-ester-6,9-octa + 0.0059 cholesterol-ester-7,10,13,16,19-docosa + 0.0014 cholesterol-ester-7,10,13,16-docosa + 0.0004 cholesterol-ester-7-hexa + 0.0004 cholesterol-ester-7-octade + 0.0004 cholesterol-ester-7-tetrade + 0.0115 cholesterol-ester-8,11,14,17-eico + 0.0004 cholesterol-ester-8,11-eico + 0.0004 cholesterol-ester-9,12,15,18,21-tetra + 0.0004 cholesterol-ester-9,12,15,18-tetraco + 0.0004 cholesterol-ester-9-eicose + 0.0004 cholesterol-ester-9-heptade + 0.0004 cholesterol-ester-9-octa + 0.0004 cholesterol-ester-9-tetrade + 0.1083 cholesterol-ester-arach + 0.025 cholesterol-ester-cis-vac + 0.0215 cholesterol-ester-dihomo-gamma + 0.0004 cholesterol-ester-docosa + 0.0004 cholesterol-ester-eico + 0.0029 cholesterol-ester-gamma-lin + 0.0004 cholesterol-ester-heneico + 0.0004 cholesterol-ester-hepta + 0.0004 cholesterol-ester-hexacosa + 0.0004 cholesterol-ester-hexecose + 0.0004 cholesterol-ester-laur + 0.1915 cholesterol-ester-lin + 0.0084 cholesterol-ester-linolen + 0.0133 cholesterol-ester-myrist + 0.0004 cholesterol-ester-nanode + 0.1545 cholesterol-ester-ol + 0.222 cholesterol-ester-palm + 0.0219 cholesterol-ester-palmn + 0.0004 cholesterol-ester-penta + 0.1498 cholesterol-ester-stea + 0.0004 cholesterol-ester-tetraco + 0.0004 cholesterol-ester-trico + 0.0004 cholesterol-ester-tridec in the endoplasmic reticulum. cholesterol-ester pool formation and breakdown, no gene assigned.
- 0.19 1,2-diacylglycerol-LD-TAG pool + 0.0014 1-acyl-PE pool + 0.0024 1-radyl-2-acyl-sn-glycero-3-phosphocholine + 0.0006 2-lysolecithin pool + 0.005 cholesterol + 0.34 cholesterol-ester pool + 0.0008 O-1-alk-1-enyl-2-acyl-sn-glycero-3-phosphoethanolamine + 0.0092 PC-LD pool + 0.0034 PE-LD pool + 0.0016 PI pool + 0.0002 PS-LD pool + 0.0004 SM pool + 0.44 TAG-LD pool + 0.005 fatty acid pool => lipid droplet in the cytosol. MAR00031, encoded by PLIN3 or FITM1 or PLIN2 or PLIN1 or PLIN4 or BSCL2 or CIDEA or FITM2. Closed in the default model.
- lipid droplet => 0.19 1,2-diacylglycerol-LD-TAG pool + 0.0014 1-acyl-PE pool + 0.0024 1-radyl-2-acyl-sn-glycero-3-phosphocholine + 0.0006 2-lysolecithin pool + 0.005 cholesterol + 0.34 cholesterol-ester pool + 0.0008 O-1-alk-1-enyl-2-acyl-sn-glycero-3-phosphoethanolamine + 0.0092 PC-LD pool + 0.0034 PE-LD pool + 0.0016 PI pool + 0.0002 PS-LD pool + 0.0004 SM pool + 0.44 TAG-LD pool + 0.005 fatty acid pool in the cytosol. MAR00032, encoded by PRKACA or PRKACB or PRKACG or FABP4 or PPP1CA or PPP1CC or PPP1CB. Closed in the default model.
- fatty acid pool => 0.0004 (10Z)-heptadecenoic acid + 0.0004 (11Z,14Z)-eicosadienoic acid + 0.0004 (11Z,14Z,17Z)-eicosatrienoic acid + 0.0004 (13Z)-eicosenoic acid + 0.0004 (13Z)-octadecenoic acid + 0.0004 (13Z,16Z)-docosadienoic acid + 0.0038 (4Z,7Z,10Z,13Z,16Z)-DPA + 0.0004 (6Z,9Z)-octadecadienoic acid + 0.0004 (6Z,9Z,12Z,15Z,18Z)-TPA + 0.0004 (6Z,9Z,12Z,15Z,18Z,21Z)-THA + 0.0004 (7Z)-octadecenoic acid + 0.0004 (7Z)-tetradecenoic acid + 0.0004 (9E)-tetradecenoic acid + 0.0004 (9Z,12Z,15Z,18Z)-TTA + 0.0004 (9Z,12Z,15Z,18Z,21Z)-TPA + 0.0004 10,13,16,19-docosatetraenoic acid + 0.0004 10,13,16-docosatriynoic acid + 0.0004 12,15,18,21-tetracosatetraenoic acid + 0.0004 13,16,19-docosatrienoic acid + 0.0004 7-palmitoleic acid + 0.0004 8,11-eicosadienoic acid + 0.0004 9-eicosenoic acid + 0.0004 9-heptadecylenic acid + 0.0014 adrenic acid + 0.1083 arachidonate + 0.0004 behenic acid + 0.0004 cerotic acid + 0.0004 cis-cetoleic acid + 0.0004 cis-erucic acid + 0.0004 cis-gondoic acid + 0.025 cis-vaccenic acid + 0.0278 DHA + 0.0215 dihomo-gamma-linolenate + 0.0059 DPA + 0.0004 eicosanoate + 0.0004 elaidate + 0.0116 EPA + 0.0029 gamma-linolenate + 0.0004 henicosanoic acid + 0.0004 lauric acid + 0.0004 lignocerate + 0.1915 linoleate + 0.0084 linolenate + 0.0004 margaric acid + 0.0004 mead acid + 0.0133 myristic acid + 0.0004 nervonic acid + 0.0004 nonadecylic acid + 0.1545 oleate + 0.0115 omega-3-arachidonic acid + 0.222 palmitate + 0.0219 palmitolate + 0.0004 pentadecylic acid + 0.0004 physeteric acid + 0.1498 stearate + 0.0025 stearidonic acid + 0.0004 tricosanoic acid + 0.0004 tridecylic acid + 0.0004 ximenic acid in the cytosol. Fatty acid pool formation and breakdown, no gene assigned. Closed in the default model.

Subsystem: Pool reactions